Methionine Biosynthesis in Francisella tularensis subsp. novicida U112
Subsystem of Francisella_tularensis_subsp._novicida_U112_SEED_model (yw595/SEED), a genome-scale metabolic model of Francisella tularensis subsp. novicida U112. It holds 5 reactions and 5 genes.

- NADP + L-Homoserine <-> NADPH + H+ + L-Aspartate4-semialdehyde in the cytosol. L-Homoserine:NADP+ oxidoreductase (EC 1.1.1.3), encoded by peg.517.
- ATP + L-Homoserine <-> ADP + O-Phospho-L-homoserine in the cytosol. ATP:L-homoserine O-phosphotransferase (EC 2.7.1.39), encoded by peg.518.
- H2O + S-Adenosyl-homocysteine <-> Adenine + S-Ribosylhomocysteine in the cytosol. S-Adenosyl-L-homocysteine homocysteinylribohydrolase (EC 3.2.2.9), encoded by peg.487.
- H2O + ATP + L-Methionine -> Phosphate + PPi + S-Adenosyl-L-methionine in the cytosol. ATP:L-methione S-adenosyltransferase (EC 2.5.1.6), encoded by peg.1533.
- L-Serine + Homocysteine <-> H2O + Cystathionine in the cytosol. L-Serine hydro-lyase (adding homocysteine) (EC 4.2.1.22), encoded by peg.1283.